# Cardiolipin Biosynthesis CL(20:5(5Z,8Z,11Z,14Z,17Z)/22:6(4Z,7Z,10Z,13Z,16Z,19Z)/20:5(5Z,8Z,11Z,14Z,17Z)/22:5(7Z,10Z,13Z,16Z,19Z)) (SMP0287480)

Organism: Homo sapiens
Category: Metabolite Pathway / Metabolic

## Description
Cardiolipin (CL) is an important component of the inner mitochondrial membrane where it constitutes about 20% of the total lipid composition. It is essential for the optimal function of numerous enzymes that are involved in mitochondrial energy metabolism (Wikipedia). Cardiolipin biosynthesis occurs mainly in the mitochondria, but there also exists an alternative synthesis route for CDP-diacylglycerol that takes place in the endoplasmic reticulum. This second route may supplement this pathway. All membrane-localized enzymes are coloured dark green in the image. First, dihydroxyacetone phosphate (or glycerone phosphate) from glycolysis is used by the cytosolic enzyme glycerol-3-phosphate dehydrogenase [NAD(+)] to synthesize sn-glycerol 3-phosphate. Second, the mitochondrial outer membrane enzyme glycerol-3-phosphate acyltransferase esterifies an acyl-group to the sn-1 position of sn-glycerol 3-phosphate to form 1-acyl-sn-glycerol 3-phosphate (lysophosphatidic acid or LPA). Third, the enzyme 1-acyl-sn-glycerol-3-phosphate acyltransferase converts LPA into phosphatidic acid (PA or 1,2-diacyl-sn-glycerol 3-phosphate) by esterifying an acyl-group to the sn-2 position of the glycerol backbone. PA is then transferred to the inner mitochondrial membrane to continue cardiolipin synthesis. Fourth, magnesium-dependent phosphatidate cytidylyltransferase catalyzes the conversion of PA into CDP-diacylglycerol. Fifth, CDP-diacylglycerol--glycerol-3-phosphate 3-phosphatidyltransferase synthesizes phosphatidylglycerophosphate (PGP). Sixth, phosphatidylglycerophosphatase and protein-tyrosine phosphatase dephosphorylates PGP to form phosphatidylglycerol (PG). Last, cardiolipin synthase catalyzes the synthesis of cardiolipin by transferring a phosphatidyl group from a second CDP-diacylglycerol to PG. It requires a divalent metal cation cofactor.

## Reactions among these elements
1. Dihydroxyacetone phosphate + NADH => Glycerol 3-phosphate + NAD; catalyst: Glycerol-3-phosphate dehydrogenase [NAD(+)], cytoplasmic (GPD1)
2. Eicosapentaenoyl-CoA + Glycerol 3-phosphate => Coenzyme A + LysoPA(20:5(5Z,8Z,11Z,14Z,17Z)/0:0); catalyst: Glycerol-3-phosphate acyltransferase (GPAM)
3. LysoPA(20:5(5Z,8Z,11Z,14Z,17Z)/0:0) + Docosahexaenoyl-CoA => Coenzyme A + PA(20:5(5Z,8Z,11Z,14Z,17Z)/22:6(4Z,7Z,10Z,13Z,16Z,19Z)); catalyst: 1-Acyl-sn-glycerol-3-phosphate acyltransferase epsilon

## Proteins
Glycerol-3-phosphate dehydrogenase [NAD(+)], cytoplasmic (GPD1, P21695); 1-Acyl-sn-glycerol-3-phosphate acyltransferase epsilon (AGPAT5, Q9NUQ2); Phosphatidate cytidylyltransferase 2 (CDS2, O95674); CDP-diacylglycerol--glycerol-3-phosphate 3-phosphatidyltransferase, mitochondrial (PGS1, Q32NB8); Phosphatidylglycerophosphatase and protein-tyrosine phosphatase 1 (PTPMT1, Q8WUK0); Cardiolipin synthase (CRLS1, Q9UJA2); Glycerol-3-phosphate acyltransferase

## Genes in the diagram
GPAM

## Metabolites
Coenzyme A; Cytidine monophosphate; Cytidine triphosphate; Dihydroxyacetone phosphate; Docosahexaenoyl-CoA; Eicosapentaenoyl-CoA; Glycerol 3-phosphate; Hydrogen Ion; LysoPA(20:5(5Z,8Z,11Z,14Z,17Z)/0:0); NAD; NADH; PA(20:5(5Z,8Z,11Z,14Z,17Z)/22:6(4Z,7Z,10Z,13Z,16Z,19Z)); PG(16:0/16:0); Phosphate; Pyrophosphate; Water

## References
PMID 16678169, PMID 21173190, PMID 22409430, PMID 16460752, PMID 24549054, PMID 7772607, PMID 14702039, PMID 17974005